Desulfovibrio_1 (cgj-tang/MAMBO_MCMC_run): Histidine metabolism
Organism: Nitratidesulfovibrio vulgaris DP4
12 reactions and 12 genes.
The model file names no subsystems; reactions are grouped by the subsystem or pathway that their identifiers have in BiGG, VMH, KEGG or MetaCyc, so a group may be only a fragment of its pathway.

reaction | equation | compartment | EC | gene rule | PMID
5-Amino-2-oxopentanoate:2-oxoglutarate aminotransferase | 2-Oxoglutarate + L-histidinol-phosphate <-> L-Glutamate + imidazole acetol-phosphate | cytosol_0 | 2.6.1.9 | (fig|391774.8.peg.2177) and (fig|391774.8.peg.2177) | -
N-Formimino-L-glutamate formiminohydrolase | L-Glutamate + Formamide -> H2O + N-Formimino-L-glutamate | cytosol_0 | 3.5.3.8 | fig|391774.8.peg.309 | -
5-Formiminotetrahydrofolate:L-glutamate N-formiminotransferase | L-Glutamate + 5-Formiminotetrahydrofolate <-> Tetrahydrofolate + N-Formimino-L-glutamate | cytosol_0 | 2.1.2.5 | fig|391774.8.peg.189 | -
1 5 phospho D ribosyl ATP diphosphate phospho alpha D ribosyl transferase | ATP + PRPP -> PPi + H+ + Phosphoribosyl-ATP | cytosol_0 | 2.4.2.17 | fig|391774.8.peg.3064 | -
Phosphoribosyl-ATP pyrophosphohydrolase | H2O + Phosphoribosyl-ATP -> PPi + 2 H+ + Phosphoribosyl-AMP | cytosol_0 | 3.6.1.31 | (fig|391774.8.peg.3065) and unknown gene | -
1-(5-phospho-D-ribosyl)-AMP 1,6-hydrolase | H2O + Phosphoribosyl-AMP <-> phosphoribosylformiminoaicar-phosphate | cytosol_0 | 3.5.4.19 | (fig|391774.8.peg.3065) and unknown gene | -
N 5 Phospho D ribosylformimino 5 amino 1 5 phospho D ribosyl 4 imidazolecarboxamide ketol isomerase | H+ + phosphoribosylformiminoaicar-phosphate <-> phosphoribulosylformimino-AICAR-phosphate | cytosol_0 | 5.3.1.16 | fig|391774.8.peg.2168 | -
Imidazole-glycerol-3-phosphate synthase | L-Glutamine + phosphoribulosylformimino-AICAR-phosphate -> L-Glutamate + 2 H+ + D-erythro-imidazol-glycerol-phosphate + AICAR | cytosol_0 | 2.4.2.-, 4.1.3.-, 4.3.2.10 | (fig|391774.8.peg.2910) and ((fig|391774.8.peg.2909) or (fig|391774.8.peg.2908)) | -
D-erythro-1-(Imidazol-4-yl)glycerol 3-phosphate hydro-lyase | D-erythro-imidazol-glycerol-phosphate -> H2O + imidazole acetol-phosphate | cytosol_0 | 4.2.1.19 | fig|391774.8.peg.2166 | -
L-Histidinol-phosphate phosphohydrolase | H2O + L-histidinol-phosphate -> Phosphate + L-Histidinol | cytosol_0 | 3.1.3.15 | fig|391774.8.peg.940 | -
L-Histidinol:NAD+ oxidoreductase | NAD + L-Histidinol <-> NADH + H+ + L-Histidinal | cytosol_0 | 1.1.1.23 | (fig|391774.8.peg.2405) or (fig|391774.8.peg.2405) | -
L-Histidinal:NAD+ oxidoreductase | H2O + NAD + L-Histidinal -> NADH + 2 H+ + L-Histidine | cytosol_0 | 1.1.1.23 | (fig|391774.8.peg.2405) or (fig|391774.8.peg.2405) | -

Genes: fig|391774.8.peg.2177, fig|391774.8.peg.3064, fig|391774.8.peg.940, fig|391774.8.peg.2405, fig|391774.8.peg.3065, fig|391774.8.peg.2168, fig|391774.8.peg.2910, fig|391774.8.peg.2909, fig|391774.8.peg.2908, fig|391774.8.peg.309, fig|391774.8.peg.2166, fig|391774.8.peg.189